Path2Models BMID000000141596: Xylene degradation
Organism: Conexibacter woesei (strain DSM 14684 / JCM 11494 / NBRC 100937 / ID131577)
9 reactions and 35 genes.
The model assigns no subsystems; reactions are grouped by the KEGG pathway of their KEGG reaction, so a group may be only a fragment of its pathway. Arrows are two-way because the pipeline did not curate directions.

- H(+) + NADH(2-) + acetyl-CoA(4-) <-> CoA + acetaldehyde + NAD(+) in the intracellular. acetaldehyde:NAD+ oxidoreductase (CoA-acetylating) (EC 1.2.1.10), encoded by Cwoe_0440 or Cwoe_4744 or Cwoe_4834 or MetaCyc_GH82_535_MONOMER or MetaCyc_GH82_1063_MONOMER or MetaCyc_GH82_1257_MONOMER or MetaCyc_GH82_1432_MONOMER or MetaCyc_GH82_2264_MONOMER or MetaCyc_GH82_2311_MONOMER or MetaCyc_GH82_2650_MONOMER or MetaCyc_GH82_2944_MONOMER or MetaCyc_GH82_3183_MONOMER or MetaCyc_GH82_3981_MONOMER or MetaCyc_GH82_4028_MONOMER or MetaCyc_GH82_4080_MONOMER or MetaCyc_GH82_4127_MONOMER or MetaCyc_GH82_4373_MONOMER or MetaCyc_GH82_4444_MONOMER or MetaCyc_GH82_5163_MONOMER or MetaCyc_GH82_440_MONOMER or MetaCyc_GH82_4782_MONOMER or MetaCyc_GH82_4872_MONOMER.
- pyruvate + acetaldehyde <-> 4-hydroxy-2-oxopentanoate in the intracellular. 4-hydroxy-2-oxopentanoate pyruvate-lyase (acetaldehyde-forming) (EC 4.1.3.39), encoded by Cwoe_0441 or Cwoe_4743 or Cwoe_4833 or MetaCyc_GH82_441_MONOMER or MetaCyc_GH82_4781_MONOMER or MetaCyc_GH82_4871_MONOMER.
- H2O + 2-Hydroxy-2,4-pentadienoate <-> 4-hydroxy-2-oxopentanoate in the intracellular. R02601 (EC 4.2.1.-, 4.2.1.80), encoded by MetaCyc_GH82_4027_MONOMER or MetaCyc_GH82_439_MONOMER or MetaCyc_GH82_4870_MONOMER.
- H(+) + NADH(2-) + dioxygen + p-cumate <-> cis-5,6-dihydroxy-4-isopropylcyclohexa-1,3-dienecarboxylate + NAD(+) in the intracellular. R05247 (EC 1.13.11.-, 1.14.12.-), encoded by Cwoe_0434 or Cwoe_5395.
- H(+) + 2-Hydroxy-3-carboxy-6-oxo-7-methylocta-2,4-dienoate <-> CO(2) + 2-Hydroxy-6-oxo-7-methylocta-2,4-dienoate in the intracellular. 2-Hydroxy-3-carboxy-6-oxo-7-methylocta-2,4-dienoate carboxy-lyase (EC 4.1.1.-), encoded by Cwoe_1062.
- H(+) + 2-Hydroxy-6-keto-2,4-heptadienoate <-> 3-methylcatechol + dioxygen in the intracellular. 3-Methylcatechol:oxygen 2,3-oxidoreductase(decyclizing) (EC 1.13.11.-, 1.13.11.2), encoded by Cwoe_0444.
- H(+) + 2-Hydroxy-5-methyl-cis,cis-muconic semialdehyde <-> dioxygen + 4-methylcatechol in the intracellular. 4-Methylcatechol:oxygen 2,3-oxidoreductase(decyclizing) (EC 1.13.11.2), encoded by Cwoe_0444.
- pyruvate + propanal <-> 4-hydroxy-2-oxohexanoate in the intracellular. R05298 (EC 4.1.3.-, 4.1.3.39), encoded by Cwoe_0441 or Cwoe_4743 or Cwoe_4833 or MetaCyc_GH82_441_MONOMER.
- 2-Hydroxy-cis-hex-2,4-dienoate + H2O <-> 4-hydroxy-2-oxohexanoate in the intracellular. R05297 (EC 4.2.1.132, 4.2.1.80), no gene assigned.